Pathway: Microbial metabolism in diverse environments - Campylobacter jejuni 32488
KEGG pathway cjz01120
Organism: Campylobacter jejuni 32488 (Prokaryotes > Bacteria > Campylobacterota > Campylobacter)
Derived from the reference map by orthology, which does not show that the pathway is active here.
Class: Pathway map

## Pentose phosphate pathway, non-oxidative phase, fructose-6P => ribose-5P (module M00007, complete in this genome)
(1) D-Fructose 6-phosphate + D-Glyceraldehyde 3-phosphate <=> D-Erythrose 4-phosphate + D-Xylulose 5-phosphate (R01067, EC 2.2.1.1). Catalysed by transketolase: M635_03915.
(2) D-Erythrose 4-phosphate + D-Fructose 6-phosphate <=> Sedoheptulose 7-phosphate + D-Glyceraldehyde 3-phosphate. Sedoheptulose 7-phosphate + D-Glyceraldehyde 3-phosphate <=> D-Erythrose 4-phosphate + D-Fructose 6-phosphate (R08575, EC 2.2.1.2). Catalysed by transaldolase: M635_05680.
(3) Sedoheptulose 7-phosphate + D-Glyceraldehyde 3-phosphate <=> D-Ribose 5-phosphate + D-Xylulose 5-phosphate (R01641, EC 2.2.1.1). Catalysed by transketolase: M635_03915.
(4) D-Xylulose 5-phosphate <=> D-Ribulose 5-phosphate. D-Ribulose 5-phosphate <=> D-Xylulose 5-phosphate (R01529, EC 5.1.3.1). Catalysed by ribulose-phosphate 3-epimerase: M635_06590.
(5) D-Ribulose 5-phosphate <=> D-Ribose 5-phosphate. D-Ribose 5-phosphate <=> D-Ribulose 5-phosphate (R01056, EC 5.3.1.6). Catalysed by ribose 5-phosphate isomerase B: M635_00085.

## Dissimilatory nitrate reduction, nitrate => ammonia (module M00530, complete in this genome)
(1) Nitrate => Nitrite. Nitrite + Acceptor + H2O <=> Nitrate + Reduced acceptor (R00798, EC 1.7.99.-). Catalysed by nitrate reductase (cytochrome): M635_08205; nitrate reductase (cytochrome), electron transfer subunit: M635_08220. Alternatively: 2 Ferrocytochrome + Nitrate <=> 2 Ferricytochrome + Nitrite + H2O (R03071, EC 1.9.6.1). Catalysed by nitrate reductase (cytochrome): M635_08205.
(2) Nitrite <=> Ammonia. Ammonia + 2 H2O + 6 Ferricytochrome c <=> Nitrite + 6 Ferrocytochrome c + 6 H+ (R05712, EC 1.7.2.2). Catalysed by nitrite reductase (cytochrome c-552): M635_02485; cytochrome c nitrite reductase small subunit: M635_02490.

## Phosphate acetyltransferase-acetate kinase pathway, acetyl-CoA => acetate (module M00579, complete in this genome)
(1) Acetyl-CoA <=> Acetyl phosphate. Acetyl-CoA + Orthophosphate <=> CoA + Acetyl phosphate (R00230, EC 2.3.1.8). Catalysed by phosphate acetyltransferase: M635_07770.
(2) Acetyl phosphate <=> Acetate. ATP + Acetate <=> ADP + Acetyl phosphate (R00315, EC 2.7.2.1). Catalysed by acetate kinase: M635_07775.

## Reductive citrate cycle (Arnon-Buchanan cycle) (module M00173, partly present)
(1) Acetyl-CoA <=> Pyruvate. 2 Reduced ferredoxin + Acetyl-CoA + CO2 + 2 H+ <=> 2 Oxidized ferredoxin + Pyruvate + CoA (R01196, EC 1.2.7.1, 1.2.7.11). Catalysed by 2-oxoglutarate/2-oxoacid ferredoxin oxidoreductase subunit alpha: M635_07025; 2-oxoglutarate/2-oxoacid ferredoxin oxidoreductase subunit beta: M635_07030; pyruvate-ferredoxin/flavodoxin oxidoreductase: M635_03075. Alternatively: Pyruvate + CoA + Oxidized flavodoxin <=> Acetyl-CoA + CO2 + Reduced flavodoxin (R10866, EC 1.2.8.1). Catalysed by pyruvate-ferredoxin/flavodoxin oxidoreductase: M635_03075.
(2) Pyruvate <=> Phosphoenolpyruvate. Reaction R00199 or R00206. No gene is listed for this step.
(3) Phosphoenolpyruvate <=> Oxaloacetate. Reaction R00345. No gene is listed for this step.
- Alternative to steps 2-3: Pyruvate <=> Oxaloacetate. ATP + Pyruvate + HCO3- <=> ADP + Orthophosphate + Oxaloacetate (R00344, EC 6.4.1.1). Catalysed by pyruvate carboxylase subunit A: M635_00650; pyruvate carboxylase subunit B: M635_00125.
(4) Oxaloacetate <=> (S)-Malate. (S)-Malate + NAD+ <=> Oxaloacetate + NADH + H+ (R00342, EC 1.1.1.37). Catalysed by malate dehydrogenase: M635_07005.
(5) (S)-Malate <=> Fumarate. (S)-Malate <=> Fumarate + H2O (R01082, EC 4.2.1.2). Catalysed by fumarate hydratase, class II: fumC (M635_02520).
(6) Fumarate <=> Succinate. Quinone + Succinate <=> Hydroquinone + Fumarate (R02164, EC 1.3.5.1). Catalysed by succinate dehydrogenase flavoprotein subunit: M635_06355; succinate dehydrogenase iron-sulfur subunit: M635_06535; succinate dehydrogenase cytochrome b subunit: M635_06540; succinate dehydrogenase iron-sulfur subunit: frdB (M635_06360); succinate dehydrogenase subunit C: M635_06350.
(7) Succinate <=> Succinyl-CoA. ATP + Succinate + CoA <=> ADP + Orthophosphate + Succinyl-CoA (R00405, EC 6.2.1.5). Catalysed by succinyl-CoA synthetase alpha subunit: M635_07015; succinyl-CoA synthetase beta subunit: sucC (M635_07010).
(8) Succinyl-CoA <=> 2-Oxoglutarate. 2 Reduced ferredoxin + Succinyl-CoA + CO2 + 2 H+ <=> 2 Oxidized ferredoxin + 2-Oxoglutarate + CoA (R01197, EC 1.2.7.11, 1.2.7.3). Catalysed by 2-oxoglutarate/2-oxoacid ferredoxin oxidoreductase subunit alpha: M635_07025; 2-oxoglutarate/2-oxoacid ferredoxin oxidoreductase subunit beta: M635_07030; 2-oxoglutarate ferredoxin oxidoreductase subunit delta: oorD (M635_07020); 2-oxoglutarate ferredoxin oxidoreductase subunit gamma: oorC (M635_07035).
(9) 2-Oxoglutarate <=> Isocitrate. Isocitrate + NADP+ <=> 2-Oxoglutarate + CO2 + NADPH + H+ (R00267, EC 1.1.1.42). Catalysed by isocitrate dehydrogenase: M635_07000.
(10) Isocitrate <=> cis-Aconitate. Isocitrate <=> cis-Aconitate + H2O (R01900, EC 4.2.1.3). Catalysed by aconitate hydratase 2 / 2-methylisocitrate dehydratase: M635_08460.
(11) cis-Aconitate <=> Citrate. Citrate <=> cis-Aconitate + H2O (R01325, EC 4.2.1.3). Catalysed by aconitate hydratase 2 / 2-methylisocitrate dehydratase: M635_08460.
(12) Citrate <=> (3S)-Citryl-CoA. Reaction R01322. No gene is listed for this step.
(13) (3S)-Citryl-CoA <=> Oxaloacetate + Acetyl-CoA. Reaction R00354. No gene is listed for this step.

## Reductive pentose phosphate cycle (Calvin cycle) (module M00165, partly present)
(1) CO2 + D-Ribulose 1,5-bisphosphate <=> 3-Phospho-D-glycerate. Reaction R00024. No gene is listed for this step.
(2) 3-Phospho-D-glycerate <=> 3-Phospho-D-glyceroyl phosphate. ATP + 3-Phospho-D-glycerate <=> ADP + 3-Phospho-D-glyceroyl phosphate (R01512, EC 2.7.2.3). Catalysed by phosphoglycerate kinase: pgk (M635_02685).
(3) 3-Phospho-D-glyceroyl phosphate <=> D-Glyceraldehyde 3-phosphate. D-Glyceraldehyde 3-phosphate + Orthophosphate + NAD+ <=> 3-Phospho-D-glyceroyl phosphate + NADH + H+ (R01061, EC 1.2.1.12). Catalysed by glyceraldehyde 3-phosphate dehydrogenase (phosphorylating): M635_02690.
(4) D-Glyceraldehyde 3-phosphate <=> Glycerone phosphate (R01015, EC 5.3.1.1). Catalysed by triosephosphate isomerase (TIM): M635_02680.
(5) D-Glyceraldehyde 3-phosphate + Glycerone phosphate <=> D-Fructose 1,6-bisphosphate. D-Fructose 1,6-bisphosphate <=> Glycerone phosphate + D-Glyceraldehyde 3-phosphate (R01068, EC 4.1.2.13). Catalysed by fructose-bisphosphate aldolase, class II: M635_07350.
(6) D-Fructose 1,6-bisphosphate <=> D-Fructose 6-phosphate. D-Fructose 1,6-bisphosphate + H2O <=> D-Fructose 6-phosphate + Orthophosphate (R00762, EC 3.1.3.11). Catalysed by fructose-1,6-bisphosphatase I: M635_08485.
(7) D-Fructose 6-phosphate + D-Glyceraldehyde 3-phosphate <=> D-Erythrose 4-phosphate + D-Xylulose 5-phosphate. Reaction R01067 (M635_03915), as in step 1 of module M00007.
(8) D-Erythrose 4-phosphate + Glycerone phosphate <=> Sedoheptulose 1,7-bisphosphate. Sedoheptulose 1,7-bisphosphate <=> Glycerone phosphate + D-Erythrose 4-phosphate (R01829, EC 4.1.2.13). Catalysed by fructose-bisphosphate aldolase, class II: M635_07350.
(9) From the product of step 7: D-Erythrose 4-phosphate + D-Fructose 6-phosphate <=> Sedoheptulose 7-phosphate + D-Glyceraldehyde 3-phosphate. Reaction R08575 (M635_05680), as in step 2 of module M00007.
(10) From the product of step 8: Sedoheptulose 1,7-bisphosphate <=> Sedoheptulose 7-phosphate. Reaction R01845. No gene is listed for this step.
(11) Sedoheptulose 7-phosphate + D-Glyceraldehyde 3-phosphate <=> D-Ribose 5-phosphate + D-Xylulose 5-phosphate. Reaction R01641 (M635_03915), as in step 3 of module M00007.
(12) D-Ribose 5-phosphate <=> D-Ribulose 5-phosphate. Reaction R01056 (M635_00085), as in step 5 of module M00007.
(13) From the product of step 11: D-Xylulose 5-phosphate <=> D-Ribulose 5-phosphate. Reaction R01529 (M635_06590), as in step 4 of module M00007.
(14) D-Ribulose 5-phosphate <=> D-Ribulose 1,5-bisphosphate. Reaction R01523. No gene is listed for this step.

## Pentose phosphate pathway (Pentose phosphate cycle) (module M00004, partly present)
(1) beta-D-Glucose 6-phosphate <=> D-Glucono-1,5-lactone 6-phosphate. Reaction R02736 or R10907. No gene is listed for this step.
(2) D-Glucono-1,5-lactone 6-phosphate <=> 6-Phospho-D-gluconate. Reaction R02035. No gene is listed for this step.
(3) 6-Phospho-D-gluconate <=> D-Ribulose 5-phosphate. Reaction R01528 or R10221. No gene is listed for this step.
(4) D-Ribulose 5-phosphate <=> D-Xylulose 5-phosphate. Reaction R01529 (M635_06590), as in step 4 of module M00007.
(5) From the product of step 3: D-Ribulose 5-phosphate <=> D-Ribose 5-phosphate. Reaction R01056 (M635_00085), as in step 5 of module M00007.
(6) D-Ribose 5-phosphate + D-Xylulose 5-phosphate <=> Sedoheptulose 7-phosphate + D-Glyceraldehyde 3-phosphate. Reaction R01641 (M635_03915), as in step 3 of module M00007.
(7) Sedoheptulose 7-phosphate + D-Glyceraldehyde 3-phosphate <=> D-Erythrose 4-phosphate + D-Fructose 6-phosphate. Reaction R08575 (M635_05680), as in step 2 of module M00007.
(8) D-Erythrose 4-phosphate + D-Xylulose 5-phosphate <=> D-Fructose 6-phosphate + D-Glyceraldehyde 3-phosphate. Reaction R01067 (M635_03915), as in step 1 of module M00007.
(9) D-Fructose 6-phosphate <=> alpha-D-Glucose 6-phosphate. alpha-D-Glucose 6-phosphate <=> D-Fructose 6-phosphate (R13199, EC 5.3.1.9). Catalysed by glucose-6-phosphate isomerase: M635_03340.
(10) alpha-D-Glucose 6-phosphate <=> beta-D-Glucose 6-phosphate (R02739, EC 5.3.1.9). Catalysed by glucose-6-phosphate isomerase: M635_03340.

## Further reactions
- Acetyl-CoA <=> Malonyl-CoA. ATP + Acetyl-CoA + HCO3- <=> ADP + Orthophosphate + Malonyl-CoA (R00742, EC 6.4.1.2). Catalysed by acetyl-CoA carboxylase, biotin carboxylase subunit: M635_02145; acetyl-CoA carboxylase carboxyl transferase subunit alpha: M635_06560; acetyl-CoA carboxylase carboxyl transferase subunit beta: M635_04980; acetyl-CoA carboxylase biotin carboxyl carrier protein: M635_02150.
- 2-Hydroxymuconate <=> gamma-Oxalocrotonate (R03966, EC 5.3.2.6). Catalysed by 4-oxalocrotonate tautomerase: M635_05630.
- 2-Hydroxy-5-methyl-cis,cis-muconate <=> 2-Oxo-5-methyl-cis-muconate (R05389, EC 5.3.2.6). Catalysed by 4-oxalocrotonate tautomerase: M635_05630.
- Oxaloacetate + Acetyl-CoA <=> Citrate. Citrate + CoA <=> Acetyl-CoA + H2O + Oxaloacetate (R00351, EC 2.3.3.1). Catalysed by citrate synthase: gltA (M635_04110).
- Isocitrate <=> Oxalosuccinate. Isocitrate + NADP+ <=> Oxalosuccinate + NADPH + H+ (R01899, EC 1.1.1.42). Catalysed by isocitrate dehydrogenase: M635_07000.
- Oxalosuccinate <=> 2-Oxoglutarate. Oxalosuccinate <=> 2-Oxoglutarate + CO2 (R00268, EC 1.1.1.42). Catalysed by isocitrate dehydrogenase: M635_07000.
- 2-Oxoglutarate <=> L-Glutamate. L-Glutamate + NADP+ + H2O <=> 2-Oxoglutarate + Ammonia + NADPH + H+ (R00248, EC 1.4.1.13). Catalysed by glutamate synthase (NADPH) large chain: M635_04390; glutamate synthase (NADPH) small chain: M635_04400.
- L-Lysine <=> D-Lysine (R00460, EC 5.1.1.10). Catalysed by amino-acid racemase: M635_04770.
- Glycine <=> L-Serine. 5,10-Methylenetetrahydrofolate + Glycine + H2O <=> Tetrahydrofolate + L-Serine (R00945, EC 2.1.2.1). Catalysed by glycine hydroxymethyltransferase: M635_06320.
- 2-Phospho-D-glycerate <=> Phosphoenolpyruvate. 2-Phospho-D-glycerate <=> Phosphoenolpyruvate + H2O (R00658, EC 4.2.1.11). Catalysed by enolase 1/2/3: eno (M635_04070).
- (3S)-3-Hydroxyadipyl-CoA <=> 3-Oxoadipyl-CoA. (3S)-3-Hydroxyadipyl-CoA + NAD+ <=> 3-Oxoadipyl-CoA + NADH + H+ (R06941, EC 1.1.1.157). Catalysed by 3-hydroxybutyryl-CoA dehydrogenase: M635_02310.
- Acetate <=> Acetyl-CoA. ATP + Acetate + CoA <=> AMP + Diphosphate + Acetyl-CoA (R00235, EC 6.2.1.1). Catalysed by acetyl-CoA synthetase: M635_03350.
- 10-Formyltetrahydrofolate <=> 5,10-Methenyltetrahydrofolate. 5,10-Methenyltetrahydrofolate + H2O <=> 10-Formyltetrahydrofolate + H+ (R01655, EC 3.5.4.9). Catalysed by methylenetetrahydrofolate dehydrogenase (NADP+) / methenyltetrahydrofolate cyclohydrolase: M635_08560.
- 5,10-Methenyltetrahydrofolate <=> 5,10-Methylenetetrahydrofolate. 5,10-Methylenetetrahydrofolate + NADP+ <=> 5,10-Methenyltetrahydrofolate + NADPH (R01220, EC 1.5.1.5). Catalysed by methylenetetrahydrofolate dehydrogenase (NADP+) / methenyltetrahydrofolate cyclohydrolase: M635_08560.
- 5,10-Methylenetetrahydrofolate <=> 5-Methyltetrahydrofolate. 5-Methyltetrahydrofolate + NAD+ <=> 5,10-Methylenetetrahydrofolate + NADH + H+ (R07168, EC 1.5.1.54). Catalysed by methylenetetrahydrofolate reductase (NADH): M635_01700.
- (2R)-3-Sulfolactate <=> 3-Sulfopyruvate. (2R)-3-Sulfolactate + NAD+ <=> 3-Sulfopyruvate + NADH + H+ (R07136, EC 1.1.1.37). Catalysed by malate dehydrogenase: M635_07005.
- L-Aspartate <=> 4-Phospho-L-aspartate. ATP + L-Aspartate <=> ADP + 4-Phospho-L-aspartate (R00480, EC 2.7.2.4). Catalysed by aspartate kinase: M635_07275.
- 4-Phospho-L-aspartate <=> L-Aspartate 4-semialdehyde. L-Aspartate 4-semialdehyde + Orthophosphate + NADP+ <=> 4-Phospho-L-aspartate + NADPH + H+ (R02291, EC 1.2.1.11). Catalysed by aspartate-semialdehyde dehydrogenase: M635_00585.
- D-Altronate <=> 2-Dehydro-3-deoxy-D-gluconate. D-Altronate <=> 2-Dehydro-3-deoxy-D-gluconate + H2O (R01540, EC 4.2.1.7). Catalysed by altronate dehydratase small subunit: M635_06770; altronate dehydratase large subunit: M635_06775.
- Oxaloacetate <=> Phosphoenolpyruvate. ATP + Oxaloacetate <=> ADP + Phosphoenolpyruvate + CO2 (R00341, EC 4.1.1.49). Catalysed by phosphoenolpyruvate carboxykinase (ATP): M635_00120.
- (S)-Malate <=> Pyruvate + CO2. (S)-Malate + NADP+ <=> Pyruvate + CO2 + NADPH + H+ (R00216, EC 1.1.1.40). Catalysed by malate dehydrogenase (oxaloacetate-decarboxylating)(NADP+): M635_02130.
- Sulfate <=> Adenylyl sulfate. ATP + Sulfate <=> Diphosphate + Adenylyl sulfate (R00529, EC 2.7.7.4). Catalysed by sulfate adenylyltransferase subunit 1: cysN (M635_02960); sulfate adenylyltransferase subunit 2: M635_02955; sulfate adenylyltransferase: M635_03715.
- Adenylyl sulfate <=> 3'-Phosphoadenylyl sulfate. ATP + Adenylyl sulfate <=> ADP + 3'-Phosphoadenylyl sulfate (R00509, EC 2.7.1.25). Catalysed by adenylylsulfate kinase: M635_02970.
- (Z)-But-2-ene-1,2,3-tricarboxylate <=> (2S,3R)-3-Hydroxybutane-1,2,3-tricarboxylate. (2S,3R)-3-Hydroxybutane-1,2,3-tricarboxylate <=> (Z)-But-2-ene-1,2,3-tricarboxylate + H2O (R04425, EC 4.2.1.99). Catalysed by aconitate hydratase 2 / 2-methylisocitrate dehydratase: M635_08460.
- (S)-Malate <=> Oxaloacetate. (S)-Malate + Quinone <=> Oxaloacetate + Hydroquinone (R00361, EC 1.1.5.4). Catalysed by malate dehydrogenase (quinone): M635_06275.
- Glycolaldehyde <=> Glycolate. Glycolaldehyde + NAD+ + H2O <=> Glycolate + NADH + H+ (R01333, EC 1.2.1.21). Catalysed by lactaldehyde dehydrogenase / glycolaldehyde dehydrogenase: M635_06805.
- Glycolate <=> Glyoxylate. Glycolate + Oxygen <=> Glyoxylate + Hydrogen peroxide (R00475, EC 1.1.3.15). Catalysed by glycolate dehydrogenase FAD-linked subunit: M635_01755; glycolate dehydrogenase iron-sulfur subunit: M635_00420.
- Glycolate <=> Glyoxylate. Glycolate + Acceptor <=> Glyoxylate + Reduced acceptor (R00476, EC 1.1.99.14). Catalysed by glycolate dehydrogenase FAD-linked subunit: M635_01755; glycolate dehydrogenase iron-sulfur subunit: M635_00420.
- Pyruvate <=> Phosphoenolpyruvate. ATP + Pyruvate <=> ADP + Phosphoenolpyruvate (R00200, EC 2.7.1.40). Catalysed by pyruvate kinase: M635_06270.
- (S)-3-Hydroxybutanoyl-CoA <=> Acetoacetyl-CoA. (S)-3-Hydroxybutanoyl-CoA + NADP+ <=> Acetoacetyl-CoA + NADPH + H+ (R01976, EC 1.1.1.157). Catalysed by 3-hydroxybutyryl-CoA dehydrogenase: M635_02310.
- L-Glutamate <=> L-Glutamine. 2 L-Glutamate + NADP+ <=> L-Glutamine + 2-Oxoglutarate + NADPH + H+ (R00114, EC 1.4.1.13). Catalysed by glutamate synthase (NADPH) large chain: M635_04390; glutamate synthase (NADPH) small chain: M635_04400.
- L-Glutamate <=> L-Glutamyl-tRNA(Glu). tRNA(Glu) + L-Glutamate + ATP <=> L-Glutamyl-tRNA(Glu) + Diphosphate + AMP (R05578, EC 6.1.1.17). Catalysed by glutamyl-tRNA synthetase: M635_02135, M635_08510.
- L-Glutamyl-tRNA(Glu) <=> (S)-4-Amino-5-oxopentanoate. L-Glutamyl-tRNA(Glu) + NADPH + H+ <=> (S)-4-Amino-5-oxopentanoate + tRNA(Glu) + NADP+ (R04109, EC 1.2.1.70). Catalysed by glutamyl-tRNA reductase: M635_07055.
- (S)-4-Amino-5-oxopentanoate <=> 5-Aminolevulinate. 5-Aminolevulinate <=> (S)-4-Amino-5-oxopentanoate (R02272, EC 5.4.3.8). Catalysed by glutamate-1-semialdehyde 2,1-aminomutase: M635_08550.
- 5-Aminolevulinate <=> Porphobilinogen. 2 5-Aminolevulinate <=> Porphobilinogen + 2 H2O (R00036, EC 4.2.1.24). Catalysed by porphobilinogen synthase: M635_00440.
- Porphobilinogen <=> Hydroxymethylbilane. 4 Porphobilinogen + H2O <=> Hydroxymethylbilane + 4 Ammonia (R00084, EC 2.5.1.61). Catalysed by hydroxymethylbilane synthase: M635_07070.
- Hydroxymethylbilane <=> Uroporphyrinogen III. Hydroxymethylbilane <=> Uroporphyrinogen III + H2O (R03165, EC 4.2.1.75). Catalysed by uroporphyrinogen-III synthase: M635_01105.
- 3-Phospho-D-glycerate <=> 3-Phosphonooxypyruvate. 3-Phospho-D-glycerate + NAD+ <=> 3-Phosphonooxypyruvate + NADH + H+ (R01513, EC 1.1.1.95). Catalysed by D-3-phosphoglycerate dehydrogenase / 2-oxoglutarate reductase: M635_08710.
- D-Ribose 5-phosphate <=> 5-Phospho-alpha-D-ribose 1-diphosphate. ATP + D-Ribose 5-phosphate <=> AMP + 5-Phospho-alpha-D-ribose 1-diphosphate (R01049, EC 2.7.6.1). Catalysed by ribose-phosphate pyrophosphokinase: M635_00050.
- L-Serine <=> O-Acetyl-L-serine. L-Serine + Acetyl-CoA <=> O-Acetyl-L-serine + CoA (R00586, EC 2.3.1.30). Catalysed by serine O-acetyltransferase: M635_08120.
- Hydrogen sulfide + O-Acetyl-L-serine <=> Acetate + L-Cysteine. O-Acetyl-L-serine + Hydrogen sulfide <=> L-Cysteine + Acetate (R00897, EC 2.5.1.47). Catalysed by cysteine synthase: M635_00020.
- L-Serine <=> 5,10-Methylenetetrahydromethanopterin. L-Serine + 5,6,7,8-Tetrahydromethanopterin <=> 5,10-Methylenetetrahydromethanopterin + Glycine + H2O (R09099, EC 2.1.2.1). Catalysed by glycine hydroxymethyltransferase: M635_06320.
- 2-Phospho-D-glycerate <=> 3-Phospho-D-glycerate (R01518, EC 5.4.2.12). Catalysed by 2,3-bisphosphoglycerate-independent phosphoglycerate mutase: M635_06510.
- alpha-D-Glucose 6-phosphate <=> beta-D-Fructose 6-phosphate (R02740, EC 5.3.1.9). Catalysed by glucose-6-phosphate isomerase: M635_03340.
- 4-Hydroxybenzoate <=> Phenol. 4-Hydroxybenzoate <=> Phenol + CO2 (R01238, EC 4.1.1.61). Catalysed by flavin prenyltransferase: M635_08145; vanillate/4-hydroxybenzoate decarboxylase subunit D: M635_00905.
- Formate <=> CO2. Formate + NAD+ <=> H+ + CO2 + NADH (R00519, EC 1.17.1.9). Catalysed by formate dehydrogenase major subunit: M635_03250, M635_03255; formate dehydrogenase iron-sulfur subunit: M635_03245; formate dehydrogenase subunit gamma: M635_03240.
- D-Gluconic acid <=> 2-Keto-D-gluconic acid. D-Gluconic acid + FAD <=> 2-Keto-D-gluconic acid + FADH2 (R01741, EC 1.1.99.3). Catalysed by gluconate 2-dehydrogenase alpha chain: M635_06385; gluconate 2-dehydrogenase gamma chain: M635_06380.
- L-Aspartate 4-semialdehyde <=> (2S,4S)-4-Hydroxy-2,3,4,5-tetrahydrodipicolinate. L-Aspartate 4-semialdehyde + Pyruvate <=> (2S,4S)-4-Hydroxy-2,3,4,5-tetrahydrodipicolinate + H2O (R10147, EC 4.3.3.7). Catalysed by 4-hydroxy-tetrahydrodipicolinate synthase: M635_08330.
- 5-Hydroxyisourate <=> 5-Hydroxy-2-oxo-4-ureido-2,5-dihydro-1H-imidazole-5-carboxylate. 5-Hydroxyisourate + H2O <=> 5-Hydroxy-2-oxo-4-ureido-2,5-dihydro-1H-imidazole-5-carboxylate (R06601, EC 3.5.2.17). Catalysed by 5-hydroxyisourate hydrolase: M635_07905.
- Ammonia <=> L-Glutamine. ATP + L-Glutamate + Ammonia <=> ADP + Orthophosphate + L-Glutamine (R00253, EC 6.3.1.2). Catalysed by glutamine synthetase: glnA (M635_07825).
- 3'-Phosphoadenylyl sulfate <=> Adenylyl sulfate. 3'-Phosphoadenylyl sulfate + H2O <=> Adenylyl sulfate + Orthophosphate (R00508, EC 3.1.3.7). Catalysed by 3'(2'), 5'-bisphosphate nucleotidase: M635_04105.
- D-Glucose 1-phosphate <=> UDP-glucose. UTP + D-Glucose 1-phosphate <=> Diphosphate + UDP-glucose (R00289, EC 2.7.7.9). Catalysed by UTP--glucose-1-phosphate uridylyltransferase: M635_03345.
- O-Phospho-L-serine <=> L-Serine. O-Phospho-L-serine + H2O <=> L-Serine + Orthophosphate (R00582, EC 3.1.3.3). Catalysed by phosphoserine phosphatase: M635_05685.
- Ethanol <=> Acetaldehyde. Ethanol + NADP+ <=> Acetaldehyde + NADPH + H+ (R00746, EC 1.1.1.2). Catalysed by alcohol dehydrogenase (NADP+): M635_03405.
- D-Fructose 1-phosphate <=> Glycerone phosphate. D-Fructose 1-phosphate <=> Glycerone phosphate + D-Glyceraldehyde (R02568, EC 4.1.2.13). Catalysed by fructose-bisphosphate aldolase, class II: M635_07350.
- D-Glucose 1-phosphate <=> alpha-D-Glucose 6-phosphate (R00959, EC 5.4.2.2). Catalysed by phosphomannomutase / phosphoglucomutase: M635_02710.
- L-Homoserine <=> O-Phospho-L-homoserine. ATP + L-Homoserine <=> ADP + O-Phospho-L-homoserine (R01771, EC 2.7.1.39). Catalysed by homoserine kinase: M635_05015.
- O-Phospho-L-homoserine <=> L-Threonine. O-Phospho-L-homoserine + H2O <=> L-Threonine + Orthophosphate (R01466, EC 4.2.3.1). Catalysed by threonine synthase: M635_08360.
- L-Homoserine <=> L-Aspartate 4-semialdehyde. L-Homoserine + NAD+ <=> L-Aspartate 4-semialdehyde + NADH + H+ (R01773, EC 1.1.1.3). Catalysed by homoserine dehydrogenase: M635_05085.
- L-Homoserine <=> L-Aspartate 4-semialdehyde. L-Homoserine + NADP+ <=> L-Aspartate 4-semialdehyde + NADPH + H+ (R01775, EC 1.1.1.3). Catalysed by homoserine dehydrogenase: M635_05085.
- L-Homoserine <=> O-Succinyl-L-homoserine. Succinyl-CoA + L-Homoserine <=> CoA + O-Succinyl-L-homoserine (R01777, EC 2.3.1.46). Catalysed by homoserine O-succinyltransferase/O-acetyltransferase: M635_04340.
- (S)-Lactaldehyde <=> (S)-Lactate. (S)-Lactaldehyde + NAD+ + H2O <=> (S)-Lactate + NADH + H+ (R01446, EC 1.2.1.22). Catalysed by lactaldehyde dehydrogenase / glycolaldehyde dehydrogenase: M635_06805.
- (S)-Lactate <=> Pyruvate. (S)-Lactate + NAD+ <=> Pyruvate + NADH + H+ (R00703, EC 1.1.1.27). Catalysed by L-lactate dehydrogenase: M635_01525.
- Trimethylamine N-oxide <=> Trimethylamine. Trimethylamine + 2 Ferricytochrome c + H2O <=> Trimethylamine N-oxide + 2 Ferrocytochrome c + 2 H+ (R02560, EC 1.7.2.3). Catalysed by trimethylamine-N-oxide reductase (cytochrome c): M635_05600.
- N-Succinyl-LL-2,6-diaminoheptanedioate <=> LL-2,6-Diaminoheptanedioate. N-Succinyl-LL-2,6-diaminoheptanedioate + H2O <=> Succinate + LL-2,6-Diaminoheptanedioate (R02734, EC 3.5.1.18). Catalysed by succinyl-diaminopimelate desuccinylase: M635_00700.
- LL-2,6-Diaminoheptanedioate <=> meso-2,6-Diaminoheptanedioate (R02735, EC 5.1.1.7). Catalysed by diaminopimelate epimerase: M635_03320.
- meso-2,6-Diaminoheptanedioate <=> L-Lysine. meso-2,6-Diaminoheptanedioate <=> L-Lysine + CO2 (R00451, EC 4.1.1.20). Catalysed by diaminopimelate decarboxylase: M635_05870.
- 2-Carboxy-2,5-dihydro-5-oxofuran-2-acetate <=> 2-Oxo-2,3-dihydrofuran-5-acetate. 2-Carboxy-2,5-dihydro-5-oxofuran-2-acetate <=> 2-Oxo-2,3-dihydrofuran-5-acetate + CO2 (R03470, EC 4.1.1.44). Catalysed by 4-carboxymuconolactone decarboxylase: M635_03450.
- D-Allose 6-phosphate <=> D-Allulose 6-phosphate (R09030, EC 5.3.1.6). Catalysed by ribose 5-phosphate isomerase B: M635_00085.
- O-Phospho-L-serine <=> 3-Phosphonooxypyruvate. O-Phospho-L-serine + 2-Oxoglutarate <=> 3-Phosphonooxypyruvate + L-Glutamate (R04173, EC 2.6.1.52). Catalysed by phosphoserine aminotransferase: M635_05930.
- 2,3,4,5-Tetrahydrodipicolinate <=> (2S,4S)-4-Hydroxy-2,3,4,5-tetrahydrodipicolinate. 2,3,4,5-Tetrahydrodipicolinate + NAD+ + H2O <=> (2S,4S)-4-Hydroxy-2,3,4,5-tetrahydrodipicolinate + NADH + H+ (R04198, EC 1.17.1.8). Catalysed by 4-hydroxy-tetrahydrodipicolinate reductase: M635_05315.
- 2,3,4,5-Tetrahydrodipicolinate <=> (2S,4S)-4-Hydroxy-2,3,4,5-tetrahydrodipicolinate. 2,3,4,5-Tetrahydrodipicolinate + NADP+ + H2O <=> (2S,4S)-4-Hydroxy-2,3,4,5-tetrahydrodipicolinate + NADPH + H+ (R04199, EC 1.17.1.8). Catalysed by 4-hydroxy-tetrahydrodipicolinate reductase: M635_05315.
- 2,3,4,5-Tetrahydrodipicolinate <=> N-Succinyl-2-L-amino-6-oxoheptanedioate. Succinyl-CoA + 2,3,4,5-Tetrahydrodipicolinate + H2O <=> CoA + N-Succinyl-2-L-amino-6-oxoheptanedioate (R04365, EC 2.3.1.117). Catalysed by 2,3,4,5-tetrahydropyridine-2,6-dicarboxylate N-succinyltransferase: M635_03695.
- N-Succinyl-LL-2,6-diaminoheptanedioate <=> N-Succinyl-2-L-amino-6-oxoheptanedioate. N-Succinyl-LL-2,6-diaminoheptanedioate + 2-Oxoglutarate <=> N-Succinyl-2-L-amino-6-oxoheptanedioate + L-Glutamate (R04475, EC 2.6.1.17). Catalysed by acetylornithine/N-succinyldiaminopimelate aminotransferase: M635_05425.
- Phenylacetonitrile <=> Phenylacetic acid. Phenylacetonitrile + 2 H2O <=> Phenylacetic acid + Ammonia (R07855, EC 3.5.5.1). Catalysed by nitrilase: M635_00990.
- Benzonitrile <=> Benzoate. Benzonitrile + 2 H2O <=> Benzoate + Ammonia (R05591, EC 3.5.5.1). Catalysed by nitrilase: M635_00990.
- 2-Dehydro-3-deoxy-L-fuconate <=> (S)-Lactaldehyde. 2-Dehydro-3-deoxy-L-fuconate <=> Pyruvate + (S)-Lactaldehyde (R13181, EC 4.1.2.64). Catalysed by 2-dehydro-3-deoxy-L-fuconate aldolase: M635_06765.
- beta-L-Fucopyranose <=> L-Fucono-1,5-lactone. beta-L-Fucopyranose + NADP+ <=> L-Fucono-1,5-lactone + NADPH + H+ (R13105, EC 1.1.1.435). Catalysed by L-fucose dehydrogenase: M635_06785.

## Modules complete in this genome
- Pentose phosphate pathway, non-oxidative phase, fructose-6P => ribose-5P (M00007)
- Dissimilatory nitrate reduction, nitrate => ammonia (M00530)
- Phosphate acetyltransferase-acetate kinase pathway, acetyl-CoA => acetate (M00579)

## Related pathways
- Glycolysis / Gluconeogenesis; Citrate cycle (TCA cycle); Pentose phosphate pathway; Fructose and mannose metabolism; Purine metabolism; Glycine, serine and threonine metabolism; Lysine biosynthesis; Tyrosine metabolism; Phenylalanine metabolism; Benzoate degradation; Inositol phosphate metabolism; Pyruvate metabolism; Aminobenzoate degradation; Glyoxylate and dicarboxylate metabolism; Methane metabolism; Carbon fixation by Calvin cycle; Other carbon fixation pathways; Vitamin B6 metabolism; Nicotinate and nicotinamide metabolism; Nitrogen metabolism; Sulfur metabolism
